Glyoxylate and dicarboxylate metabolism in Paramagnetospirillum magneticum
Subsystem of Magnetospirillum_magneticum_AMB (FreilichLab/Supplementary_methanogenesis), a genome-scale metabolic model of Paramagnetospirillum magneticum. It holds 13 reactions and 18 genes.
The model file names no subsystems; reactions are grouped by the subsystem or pathway that their identifiers have in BiGG, VMH, KEGG or MetaCyc, so a group may be only a fragment of its pathway.

reaction | equation | compartment | EC | gene rule | PMID
rxn00331: Reaction Added from: gene association: original name:(3S)-3-carboxy-3-hydroxypropanoyl-CoA glyoxylate-lyase (acetyl-CoA-forming) added from:Magnetospirillum_SEED_model | Malyl-CoA <=> Acetyl-CoA + Glyoxalate | cytosol_0 | 4.1.3.24 | - | -
rxn00333: Reaction Added from: gene association: original name:Glycolate:oxygen 2-oxidoreductase added from:Magnetospirillum_SEED_model | O2 + Glycolate <=> H2O2 + Glyoxalate | cytosol_0 | 1.1.3.15 | - | -
rxn00512_c0: Glycolate:NAD+ oxidoreductase | Glycolate + NAD <=> NADH + H+ + Glyoxalate | cytosol_0 | 1.1.1.26, 1.1.1.29, 1.1.99.14 | fig_6666666_883286_peg_202 | -
rxn00682: Reaction Added from: gene association: original name:L-erythro-3-Methylmalyl-CoA glyoxylate-lyase (propanoyl-CoA-forming) added from:Magnetospirillum_SEED_model | Propionyl-CoA + Glyoxalate <=> L-erythro-3-Methylmalyl-CoA | cytosol_0 | 4.1.3.24 | - | -
rxn03440_c0: rxn03440 | L-erythro-3-Methylmalyl-CoA <=> Mesaconyl-CoA + H2O | cytosol_0 | 4.2.1.148 | fig_6666666_883286_peg_2742 or fig_6666666_883286_peg_1388 or fig_6666666_883286_peg_901 or fig_6666666_883286_peg_4361 or fig_6666666_883286_peg_2392 or fig_6666666_883286_peg_2706 or fig_6666666_883286_peg_762 or fig_6666666_883286_peg_3153 or fig_6666666_883286_peg_2740 | -
rxn00324_c0: Glycolate:NADP+ oxidoreductase | NADP + Glycolate <=> NADPH + H+ + Glyoxalate | cytosol_0 | 1.1.1.26, 1.1.1.79 | fig_6666666_883286_peg_202 | -
rxn01014_c0: hydroxypyruvate carboxy lyase glycolaldehyde forming | H+ + Hydroxypyruvate <=> CO2 + Glycolaldehyde | cytosol_0 | 4.1.1.40 | fig_6666666_883286_peg_4186 | -
rxn01453_c0: 3 Hydroxybutanoyl CoA NADP plus oxidoreductase | NADP + (R)-3-Hydroxybutanoyl-CoA <=> Acetoacetyl-CoA + NADPH + H+ | cytosol_0 | 1.1.1.36 | fig_6666666_883286_peg_893 | -
rxn00980_c0: 2-Phosphoglycolate phosphohydrolase | 2-Phosphoglycolate + H2O => Phosphate + Glycolate | cytosol_0 | 3.1.3.18 | fig_6666666_883286_peg_1352 | -
rxn00245_c0: R tartrate hydro lyase oxaloacetate forming | Tartrate => Oxaloacetate + H2O | cytosol_0 | 4.2.1.32 | fig_6666666_883286_peg_3358 or fig_6666666_883286_peg_3357 | -
rxn00691_c0: 10-Formyltetrahydrofolate amidohydrolase | H2O + 10-Formyltetrahydrofolate => H+ + Tetrahydrofolate + Formate | cytosol_0 | 3.5.1.10 | fig_6666666_883286_peg_3786 | -
rxn00908_c0: glycine synthase | Glycine + Tetrahydrofolate + NAD <=> NADH + CO2 + NH3 + 5-10-Methylenetetrahydrofolate | cytosol_0 | 1.4.4.2, 1.8.1.4, 2.1.2.10 | fig_6666666_883286_peg_3004 | -
rxn01135_c0: Oxalate:CoA ligase (AMP-forming) | ATP + CoA + Oxalate <=> H+ + Oxalyl-CoA + AMP + PPi | cytosol_0 | 6.2.1.8 | fig_6666666_883286_peg_302 | -